Aromatic Acid Breakdown in an organism or community that the file does not name
Subsystem of CP024478 (sDiegoMart/coralme), a genome-scale metabolic model of an organism or community that the file does not name. It holds 3 reactions and 2 genes.
The model file names no subsystems; reactions are grouped by the subsystem or pathway that their identifiers have in BiGG, VMH, KEGG or MetaCyc, so a group may be only a fragment of its pathway.

1. HPA permease (3HOXPACt2pp)
   H+ [periplasm] + 3 Hydroxyphenylacetic acid [periplasm] → H+ [cytosol] + 3 Hydroxyphenylacetic acid [cytosol]
   Genes: G_PA14_10600

2. Aldehyde dehydrogenase  4 hydroxyphenylacetaldehyde  NAD (4HALDD), EC 1.2.1.53
   H2O + Nicotinamide adenine dinucleotide + 4-Hydroxyphenylacetaldehyde → 2 H+ + Nicotinamide adenine dinucleotide - reduced + 4-Hydroxyphenylacetate  (cytosol)

3. OPET decarboxylase (OPETDC), EC 4.1.1.68, 5.3.3.-
   H+ + 5-Carboxy-2-oxohept-3-enedioate → 2-Hydroxyhepta-2-4-dienedioate + CO2  (cytosol)
   Genes: G_PA14_10640